Folate biosynthesis in Bacillus subtilis subsp. subtilis str. 168
Subsystem of KBase model GCF_000009045.1, a genome-scale metabolic model of Bacillus subtilis subsp. subtilis str. 168. It holds 15 reactions and 15 genes.
The model file names no subsystems; reactions are grouped by the subsystem or pathway that their identifiers have in BiGG, VMH, KEGG or MetaCyc, so a group may be only a fragment of its pathway.

reaction | equation | compartment | EC | gene rule | PMID
5,6,7,8-tetrahydrobiopterin:NAD+ oxidoreductase | NADH + H+ + Dihydrobiopterin <=> NAD + Tetrahydrobiopterin | cytosol | 1.5.1.34, 1.6.99.7 | ydfN and noxC and ydgI and hypO | -
5,6,7,8-tetrahydrobiopterin:NADP+ oxidoreductase | NADPH + H+ + Dihydrobiopterin <=> NADP + Tetrahydrobiopterin | cytosol | 1.5.1.34 | ydfN and noxC and ydgI and hypO | -
chorismate:L-glutamine aminotransferase | L-Glutamine + Chorismate <=> L-Glutamate + ADC | cytosol | 2.6.1.85 | pabA or pabA or pabB | -
7,8-dihydropteroate:L-glutamate ligase (ADP-forming) | ATP + L-Glutamate + Dihydropteroate => ADP + Phosphate + H+ + Dihydrofolate | cytosol | 6.3.2.12, 6.3.2.17 | folC | -
Tetrahydrofolate:L-glutamate gamma-ligase (ADP-forming) | ATP + L-Glutamate + Tetrahydrofolate => ADP + Phosphate + H+ + THF-L-glutamate | cytosol | 6.3.2.17 | folC | -
4-amino-4-deoxychorismate pyruvate-lyase | ADC => Pyruvate + H+ + ABEE | cytosol | 4.1.3.38 | pabC | -
2-amino-4-hydroxy-6-hydroxymethyl-7,8-dihydropteridine-diphosphate:4-aminobenzoate 2-amino-4-hydroxydihydropteridine-6-methenyltransferase | ABEE + 2-Amino-4-hydroxy-6-hydroxymethyl-7-8-dihydropteridinediphosphate => PPi + H+ + Dihydropteroate | cytosol | 2.5.1.15 | folP | -
2-amino-4-hydroxy-6-hydroxymethyl-7,8-dihydropteridine:4-aminobenzoate 2-amino-4-hydroxydihydropteridine-6-methenyltransferase | ABEE + 6-hydroxymethyl dihydropterin <=> H2O + Dihydropteroate | cytosol | 2.5.1.15 | folP | -
GTP 8,9-hydrolase | H2O + GTP => Formamidopyrimidine nucleoside triphosphate | cytosol | 3.5.4.16 | folEA or folEB | -
formamidopyrimidine nucleoside triphosphate amidohydrolase | H2O + Formamidopyrimidine nucleoside triphosphate <=> Formate + H+ + 2,5-Diaminopyrimidine nucleoside triphosphate | cytosol | 3.5.4.16 | folEA or folEB | -
2,5-Diaminopyrimidine nucleoside triphosphate mutase | 2,5-Diaminopyrimidine nucleoside triphosphate <=> 2,5-Diamino-6-(5'-triphosphoryl-3',4'-trihydroxy-2'-oxopentyl)- amino-4-oxopyrimidine | cytosol | 3.5.4.16 | folEA or folEB | -
2-Amino-4-hydroxy-6-(erythro-1,2,3-trihydroxypropyl) dihydropteridine triphosphate hydrolase | 2,5-Diamino-6-(5'-triphosphoryl-3',4'-trihydroxy-2'-oxopentyl)- amino-4-oxopyrimidine => H2O + 7,8-Dihydroneopterin 3'-triphosphate | cytosol | 3.5.4.16 | folEA or folEB | -
2-Amino-4-hydroxy-6-(erythro-1,2,3-trihydroxypropyl) dihydropteridine triphosphate phosphohydrolase (alkaline optimum) | 3 H2O + 7,8-Dihydroneopterin 3'-triphosphate => 3 Phosphate + 3 H+ + Dihydroneopterin | cytosol | 3.1.3.1 | phoB and phoA | -
2-amino-4-hydroxy-6-(D-erythro-1,2,3-trihydroxypropyl)-7,8-dihydropteridine glycolaldehyde-lyase | Dihydroneopterin <=> Glycolaldehyde + 6-hydroxymethyl dihydropterin | cytosol | 4.1.2.25 | folB | -
ATP:2-amino-4-hydroxy-6-hydroxymethyl-7,8-dihydropteridine 6'-pyrophosphotransferase | ATP + 6-hydroxymethyl dihydropterin <=> AMP + H+ + 2-Amino-4-hydroxy-6-hydroxymethyl-7-8-dihydropteridinediphosphate | cytosol | 2.7.6.3 | folK | -

Genes: folP, folB, folEA, folEB, folK, phoB, phoA, ydfN, noxC, ydgI, hypO, pabC, pabA, pabB, folC